Nucleotide salvage pathway in Aeromonas caviae Ae398
Subsystem of AGORA 1.03 Aeromonas caviae Ae398, a genome-scale metabolic model of Aeromonas caviae Ae398. It holds 4 reactions and 4 genes.

reaction | equation | compartment | EC | gene rule | PMID
ADPT: Adenine Phosphoribosyltransferase | Adenine + 5-Phospho-alpha-D-ribose 1-diphosphate → AMP + Diphosphate | cytosol | 2.4.2.7, 2.4.2.8 | g.3542.peg.1234 | -
GUAPRT: Guanine Phosphoribosyltransferase | Guanine + 5-Phospho-alpha-D-ribose 1-diphosphate → GMP + Diphosphate | cytosol | 2.4.2.22, 2.4.2.7, 2.4.2.8 | g.3542.peg.2980 or g.3542.peg.2582 | -
HXPRT: Hypoxanthine Phosphoribosyltransferase (Hypoxanthine) | Hypoxanthine + 5-Phospho-alpha-D-ribose 1-diphosphate → IMP + Diphosphate | cytosol | 2.4.2.8 | g.3542.peg.2980 | -
UPPRT: uracil phosphoribosyltransferase | 5-Phospho-alpha-D-ribose 1-diphosphate + uracil → Diphosphate + UMP | cytosol | 2.4.2.9 | unknown gene and g.3542.peg.2263 | -

Genes: g.3542.peg.1234, g.3542.peg.2980, g.3542.peg.2582, g.3542.peg.2263